input (galaxyproject/tools-iuc): Fatty acid elongation
Organism: an organism or community that the file does not name
6 reactions.
The model file names no subsystems; reactions are grouped by the subsystem or pathway that their identifiers have in BiGG, VMH, KEGG or MetaCyc, so a group may be only a fragment of its pathway.

1. butanoyl-CoA:acetyl-CoA C-butanoyltransferase, EC 2.3.1.16, 2.3.1.9
   Butyryl-CoA + Acetyl-CoA <-> CoA + 3-Oxohexanoyl-CoA  (cytosol)

2. (S)-Hydroxyhexanoyl-CoA:NAD+ oxidoreductase, EC 1.1.1.211, 1.1.1.35
   NAD + (S)-Hydroxyhexanoyl-CoA <-> NADH + H+ + 3-Oxohexanoyl-CoA  (cytosol)

3. (S)-Hydroxyoctanoyl-CoA:NAD+ oxidoreductase, EC 1.1.1.211, 1.1.1.35
   NAD + (S)-Hydroxyoctanoyl-CoA <-> NADH + H+ + 3-Oxooctanoyl-CoA  (cytosol)

4. Hexanoyl-CoA:acetyl-CoA C-acyltransferase, EC 2.3.1.16
   Acetyl-CoA + Hexanoyl-CoA <-> CoA + 3-Oxooctanoyl-CoA  (cytosol)

5. (S)-Hydroxyoctanoyl-CoA hydro-lyase, EC 4.2.1.17, 4.2.1.74
   (S)-Hydroxyoctanoyl-CoA <-> H2O + (2E)-Octenoyl-CoA  (cytosol)

6. (S)-Hydroxyhexanoyl-CoA hydro-lyase, EC 4.2.1.-, 4.2.1.17, 4.2.1.74
   (S)-Hydroxyhexanoyl-CoA <-> H2O + (2E)-Hexenoyl-CoA  (cytosol)